One subsystem of Genome-scale model of Yarrowia lipolytica W29 (yhong075-sketch/iyali26_gem), a genome-scale metabolic model of Yarrowia lipolytica: 9 reactions and 10 genes.

- H2O + TMP -> phosphate + thiamine in the extracellular. thiamin phosphatase (EC 3.1.3.-, 3.1.3.2), encoded by YALI1_C09285g [YALI1C09285g] or (YALI1_A12688g [YALI1A12688g] and COBRAProtein92 [YALI1E32054g] and YALI1_E38701g [YALI1E38701g] and COBRAProtein94 [YALI1E41893g] and YALI1_F30289g [YALI1F30289g] and YALI1_F33143g [YALI1F33143g]).
- ATP + 5-(2-hydroxyethyl)-4-methylthiazole -> H+_p+1 + ADP + 4-methyl-5-(2-phosphonooxyethyl)thiazole in the cytoplasm. hydroxyethylthiazole kinase (EC 2.7.1.50), encoded by YALI1_C22186g [YALI1C22186g].
- H+_p+1 + 4-methyl-5-(2-phosphonooxyethyl)thiazole + 4-amino-2-methyl-5-diphosphomethylpyrimidine -> diphosphate + TMP in the cytoplasm. thiamine-phosphate diphosphorylase (EC 2.5.1.3), encoded by YALI1_C22186g [YALI1C22186g].
- H2O + TMP -> phosphate + thiamine in the cytoplasm. thiamin phosphatase (EC 3.1.3.-, 3.1.3.1, 3.1.3.2, 3.1.3.100), no gene assigned.
- ATP + thiamine -> H+_p+1 + AMP + TDP in the cytoplasm. thiamine diphosphokinase (EC 2.7.6.2), encoded by YALI1_E25443g [YALI1E25443g].
- ATP + TDP -> ADP + TTP in the cytoplasm. thiamine-diphosphate kinase (EC 2.7.6.2), encoded by YALI1_E25443g [YALI1E25443g].
- H2O + thiamine -> H+_p+1 + 5-(2-hydroxyethyl)-4-methylthiazole + 4-amino-5-hydroxymethyl-2-methylpyrimidine in the cytoplasm. thiaminase (EC 3.5.99.2), no gene assigned.
- ATP + 4-amino-5-hydroxymethyl-2-methylpyrimidine -> ADP + 4-amino-2-methyl-5-phosphomethylpyrimidine in the cytoplasm. hydroxymethylpyrimidine kinase (ATP) (EC 2.7.1.49), encoded by YALI1_E05103g [YALI1E05103g].
- ATP + 4-amino-2-methyl-5-phosphomethylpyrimidine -> ADP + 4-amino-2-methyl-5-diphosphomethylpyrimidine in the cytoplasm. phosphomethylpyrimidine kinase (EC 2.7.4.7), encoded by YALI1_E05103g [YALI1E05103g].

Genes: YALI1_C22186g, YALI1_E05103g, YALI1_C09285g, YALI1_A12688g, COBRAProtein92, YALI1_E38701g, COBRAProtein94, YALI1_F30289g, YALI1_F33143g, YALI1_E25443g

Subsystem: Thiamine metabolism